One subsystem of EMBL GEMs Blautia hansenii DSM 20583, a genome-scale metabolic model of Blautia hansenii DSM 20583: 10 reactions and 11 genes.
The model file names no subsystems; reactions are grouped by the subsystem or pathway that their identifiers have in BiGG, VMH, KEGG or MetaCyc, so a group may be only a fragment of its pathway.

reaction | equation | compartment | EC | gene rule | PMID
FRD | FADH2 + Fumarate → FAD + Succinate | cytosol | 1.3.5.1 | - | -
Succinyl-CoA synthetase (ADP-forming) | ATP + CoA + Succinate ⇌ ADP + Phosphate + Succinyl-CoA | cytosol | 6.2.1.5 | - | -
Fumarase | Fumarate + H2O ⇌ L-Malate | cytosol | 4.2.1.2 | CGC63_RS11245 [WP_009246395_1] and CGC63_RS11240 [WP_040351087_1] | -
Malate dehydrogenase | L-Malate + NAD+ ⇌ H+ + NADH + Oxaloacetate | cytosol | 1.1.1.37 | CGC63_RS13400 [WP_003019324_1] or CGC63_RS06825 [WP_004222075_1] or CGC63_RS01935 [WP_009247458_1] | -
Citrate synthase | Acetyl-CoA + H2O + Oxaloacetate → Citrate + CoA + H+ | cytosol | 2.3.3.3 | CGC63_RS11650 [WP_003019461_1] | -
Aconitase | Citrate ⇌ Isocitrate | cytosol | 4.2.1.3 | CGC63_RS01990 [WP_004221436_1] | -
Aconitase (half-reaction B, Isocitrate hydro-lyase) | Cis-Aconitate + H2O ⇌ Isocitrate | cytosol | 4.2.1.3 | CGC63_RS01990 [WP_004221436_1] | -
Isocitrate dehydrogenase (NADP) | Isocitrate + NADP+ ⇌ 2-Oxoglutarate + CO2 + NADPH | cytosol | 1.1.1.42 | CGC63_RS07530 [WP_004221703_1] | -
Aconitase (half-reaction A, Citrate hydro-lyase) | Citrate ⇌ Cis-Aconitate + H2O | cytosol | 4.2.1.3 | CGC63_RS01990 [WP_004221436_1] | -
Citrate lyase | Citrate → Acetate + Oxaloacetate | cytosol | 4.1.3.6 | citD [WP_003019610_1] and CGC63_RS11280 [WP_022240009_1] and citF [WP_040351086_1] | -

Genes: CGC63_RS01990, citD, CGC63_RS11280, citF, CGC63_RS11650, CGC63_RS11245, CGC63_RS11240, CGC63_RS07530, CGC63_RS13400, CGC63_RS06825, CGC63_RS01935

Subsystem: Citric Acid Cycle